One subsystem of protein (wtscott31/megasphaera-mjr8396c-gem), a genome-scale metabolic model of Bifidobacterium adolescentis: 3 reactions and 1 gene.

1. Isopentenyl-diphosphate delta3-delta2-isomerase, EC 5.3.3.2
   Isopentenyldiphosphate <=> DMAPP  (cytosol)

2. Isopentenyl phosphate isomerase, EC 5.3.3.2
   Isopentenyl phosphate <=> DMAP  (cytosol)

3. (2Z,6E)-farnesyl-diphosphate:isopentenyl-diphosphate farnesylcistransferase (adding 7 isopentenyl units), EC 2.5.1.86
   7 Isopentenyldiphosphate + (2Z,6E)-Farnesyl diphosphate => 7 PPi + 9 H+ + (2Z,6Z,10Z,14Z,18Z,22Z,26Z,30Z,34E)-Decaprenyl diphosphate  (cytosol)
   Genes: WP_035010577.1

Subsystem: mono-trans, poly-cis decaprenyl phosphate biosynthesis